One subsystem of 1224745.3 (emmamglass/PATHGENN), a genome-scale metabolic model of Clostridioides difficile BJ08: 11 reactions and 4 genes.
The model file names no subsystems; reactions are grouped by the subsystem or pathway that their identifiers have in BiGG, VMH, KEGG or MetaCyc, so a group may be only a fragment of its pathway.
Gene identifiers with a prefix, such as cdf:CD630_25770, appear to be sequence matches in KEGG and can belong to other species.

- 3-Oxostearoyl-CoA + NADPH + H+ <-> 3-Hydroxystearoyl-CoA + NADP in the cytosol. rxn07573 (EC 1.1.1.-), encoded by cdf:CD630_25770 or cdf:CD630_11820 or dwd:DSCW_59070.
- (5Z,8Z,11Z,14Z,17Z)-Icosapentaenoyl-CoA + H2O -> Eicosapentaenoic acid + CoA + H+ in the cytosol. rxn11714 (EC 3.1.2.2), encoded by rst:ATY39_10555.
- 8,11,14-Icosatrienoyl-CoA + H2O -> 8,11,14-Icosatrienoate + CoA + H+ in the cytosol. rxn11717 (EC 3.1.2.2), encoded by rst:ATY39_10555.
- Icosanoyl-CoA + H2O -> Arachidic acid + CoA + H+ in the cytosol. Arachidoyl-Coa Hydrolase (EC 3.1.2.2), encoded by rst:ATY39_10555.
- Oleoyl-CoA + H2O -> Oleate + CoA + H+ in the cytosol. Oleoyl-CoA hydrolase (EC 3.1.2.-, 3.1.2.2), encoded by rst:ATY39_10555.
- alpha-Linolenoyl-CoA + H2O -> Linolenate + CoA + H+ in the cytosol. rxn11713 (EC 3.1.2.2), encoded by rst:ATY39_10555.
- strcoa + H2O -> ocdca + CoA + H+ in the cytosol. Stearoyl-CoA hydrolase (EC 3.1.2.2), encoded by rst:ATY39_10555.
- (4Z,7Z,10Z,13Z,16Z,19Z)-Docosahexaenoyl-CoA + H2O -> Docosahexaenoic acid + CoA + H+ in the cytosol. rxn11715 (EC 3.1.2.2), encoded by rst:ATY39_10555.
- Linoleoyl-CoA + H2O -> Linoleate + CoA + H+ in the cytosol. LINOLEOYL-RXN (EC 3.1.2.-, 3.1.2.2), encoded by rst:ATY39_10555.
- gamma-Linolenoyl-CoA + H2O -> Gamolenic acid + CoA + H+ in the cytosol. rxn11716 (EC 3.1.2.2), encoded by rst:ATY39_10555.
- Arachidonyl-CoA + H2O -> Arachidonate + CoA + H+ in the cytosol. R08183 (EC 3.1.2.2), encoded by rst:ATY39_10555.

Genes: cdf:CD630_25770, cdf:CD630_11820, dwd:DSCW_59070, rst:ATY39_10555

Subsystem: Biosynthesis of unsaturated fatty acids